Fatty acid metabolism - Dyella sp. M7H15-1
KEGG pathway dye01212
Organism: Dyella sp. M7H15-1 (Prokaryotes > Bacteria > other Gammaproteobacteria > Dyella)
Projected from a reference pathway through KEGG orthologs, so not all of it need apply to this organism.
Class: Pathway map

Fatty acid biosynthesis, elongation (module M00083, complete in this genome)
Step 1: Acetyl-[acyl-carrier protein] + Malonyl-[acyl-carrier protein] => Acetoacetyl-[acp]. Acetyl-[acyl-carrier protein] + Malonyl-[acyl-carrier protein] <=> Acetoacetyl-[acp] + CO2 + Acyl-carrier protein (R04355, EC 2.3.1.179, 2.3.1.41). Catalysed by 3-oxoacyl-[acyl-carrier-protein] synthase I: EO087_15955; 3-oxoacyl-[acyl-carrier-protein] synthase II: fabF (EO087_07690).
Step 2: Acetoacetyl-[acp] => (3R)-3-Hydroxybutanoyl-[acyl-carrier protein]. (3R)-3-Hydroxybutanoyl-[acyl-carrier protein] + NADP+ <=> Acetoacetyl-[acp] + NADPH + H+ (R04533, EC 1.1.1.100). Catalysed by 3-oxoacyl-[acyl-carrier protein] reductase: fabG (EO087_07700), EO087_08390, EO087_14975, EO087_15655.
Step 3: (3R)-3-Hydroxybutanoyl-[acyl-carrier protein] => But-2-enoyl-[acyl-carrier protein]. (3R)-3-Hydroxybutanoyl-[acyl-carrier protein] <=> But-2-enoyl-[acyl-carrier protein] + H2O (R04428, EC 4.2.1.59). Catalysed by 3-hydroxyacyl-[acyl-carrier-protein] dehydratase: fabZ (EO087_05540), EO087_10945.
Step 4: But-2-enoyl-[acyl-carrier protein] => Butyryl-[acp]. Butyryl-[acp] + NAD+ <=> But-2-enoyl-[acyl-carrier protein] + NADH + H+ (R04429, EC 1.3.1.9). Catalysed by enoyl-[acyl-carrier protein] reductase / trans-2-enoyl-CoA reductase (NAD+): EO087_02650.
Step 5: Butyryl-[acp] + Malonyl-[acyl-carrier protein] => 3-Oxohexanoyl-[acp]. Butyryl-[acp] + Malonyl-[acyl-carrier protein] <=> 3-Oxohexanoyl-[acp] + CO2 + Acyl-carrier protein (R04952, EC 2.3.1.179, 2.3.1.41). Catalysed by 3-oxoacyl-[acyl-carrier-protein] synthase I: EO087_15955; 3-oxoacyl-[acyl-carrier-protein] synthase II: fabF.
Step 6: 3-Oxohexanoyl-[acp] => (3R)-3-Hydroxyhexanoyl-[acyl-carrier protein]. (3R)-3-Hydroxyhexanoyl-[acyl-carrier protein] + NADP+ <=> 3-Oxohexanoyl-[acp] + NADPH + H+ (R04953, EC 1.1.1.100). Catalysed by 3-oxoacyl-[acyl-carrier protein] reductase: fabG, EO087_08390, EO087_14975, EO087_15655.
Step 7: (3R)-3-Hydroxyhexanoyl-[acyl-carrier protein] => trans-Hex-2-enoyl-[acp]. (3R)-3-Hydroxyhexanoyl-[acyl-carrier protein] <=> trans-Hex-2-enoyl-[acp] + H2O (R04954, EC 4.2.1.59). Catalysed by 3-hydroxyacyl-[acyl-carrier-protein] dehydratase: fabZ, EO087_10945.
Step 8: trans-Hex-2-enoyl-[acp] => Hexanoyl-[acp]. Hexanoyl-[acp] + NAD+ <=> trans-Hex-2-enoyl-[acp] + NADH + H+ (R04955, EC 1.3.1.9). Catalysed by enoyl-[acyl-carrier protein] reductase / trans-2-enoyl-CoA reductase (NAD+): EO087_02650.
Step 9: Hexanoyl-[acp] + Malonyl-[acyl-carrier protein] => 3-Oxooctanoyl-[acp]. Hexanoyl-[acp] + Malonyl-[acyl-carrier protein] <=> 3-Oxooctanoyl-[acp] + CO2 + Acyl-carrier protein (R04957, EC 2.3.1.179, 2.3.1.41). Catalysed by 3-oxoacyl-[acyl-carrier-protein] synthase I: EO087_15955; 3-oxoacyl-[acyl-carrier-protein] synthase II: fabF.
Step 10: 3-Oxooctanoyl-[acp] => (3R)-3-Hydroxyoctanoyl-[acyl-carrier protein]. (3R)-3-Hydroxyoctanoyl-[acyl-carrier protein] + NADP+ <=> 3-Oxooctanoyl-[acp] + NADPH + H+ (R04536, EC 1.1.1.100). Catalysed by 3-oxoacyl-[acyl-carrier protein] reductase: fabG, EO087_08390, EO087_14975, EO087_15655.
Step 11: (3R)-3-Hydroxyoctanoyl-[acyl-carrier protein] => trans-Oct-2-enoyl-[acp]. (3R)-3-Hydroxyoctanoyl-[acyl-carrier protein] <=> trans-Oct-2-enoyl-[acp] + H2O (R04537, EC 4.2.1.59). Catalysed by 3-hydroxyacyl-[acyl-carrier-protein] dehydratase: fabZ, EO087_10945.
Step 12: trans-Oct-2-enoyl-[acp] => Octanoyl-[acp]. Octanoyl-[acp] + NAD+ <=> trans-Oct-2-enoyl-[acp] + NADH + H+ (R04958, EC 1.3.1.9). Catalysed by enoyl-[acyl-carrier protein] reductase / trans-2-enoyl-CoA reductase (NAD+): EO087_02650.
Step 13: Octanoyl-[acp] + Malonyl-[acyl-carrier protein] => 3-Oxodecanoyl-[acp]. Octanoyl-[acp] + Malonyl-[acyl-carrier protein] <=> 3-Oxodecanoyl-[acp] + CO2 + Acyl-carrier protein (R04960, EC 2.3.1.179, 2.3.1.41). Catalysed by 3-oxoacyl-[acyl-carrier-protein] synthase I: EO087_15955; 3-oxoacyl-[acyl-carrier-protein] synthase II: fabF.
Step 14: 3-Oxodecanoyl-[acp] => (3R)-3-Hydroxydecanoyl-[acyl-carrier protein]. (3R)-3-Hydroxydecanoyl-[acyl-carrier protein] + NADP+ <=> 3-Oxodecanoyl-[acp] + NADPH (R04534, EC 1.1.1.100). Catalysed by 3-oxoacyl-[acyl-carrier protein] reductase: fabG, EO087_08390, EO087_14975, EO087_15655.
Step 15: (3R)-3-Hydroxydecanoyl-[acyl-carrier protein] => trans-Dec-2-enoyl-[acp]. (3R)-3-Hydroxydecanoyl-[acyl-carrier protein] <=> trans-Dec-2-enoyl-[acp] + H2O (R04535, EC 4.2.1.59). Catalysed by 3-hydroxyacyl-[acyl-carrier-protein] dehydratase: fabZ, EO087_10945.
Step 16: trans-Dec-2-enoyl-[acp] => Decanoyl-[acp]. Decanoyl-[acp] + NAD+ <=> trans-Dec-2-enoyl-[acp] + NADH + H+ (R04961, EC 1.3.1.9). Catalysed by enoyl-[acyl-carrier protein] reductase / trans-2-enoyl-CoA reductase (NAD+): EO087_02650.
Step 17: Decanoyl-[acp] + Malonyl-[acyl-carrier protein] => 3-Oxododecanoyl-[acp]. Decanoyl-[acp] + Malonyl-[acyl-carrier protein] <=> 3-Oxododecanoyl-[acp] + CO2 + Acyl-carrier protein (R04963, EC 2.3.1.179, 2.3.1.41). Catalysed by 3-oxoacyl-[acyl-carrier-protein] synthase I: EO087_15955; 3-oxoacyl-[acyl-carrier-protein] synthase II: fabF.
Step 18: 3-Oxododecanoyl-[acp] => (3R)-3-Hydroxydodecanoyl-[acyl-carrier protein]. (3R)-3-Hydroxydodecanoyl-[acyl-carrier protein] + NADP+ <=> 3-Oxododecanoyl-[acp] + NADPH + H+ (R04964, EC 1.1.1.100). Catalysed by 3-oxoacyl-[acyl-carrier protein] reductase: fabG, EO087_08390, EO087_14975, EO087_15655.
Step 19: (3R)-3-Hydroxydodecanoyl-[acyl-carrier protein] => trans-Dodec-2-enoyl-[acp]. (3R)-3-Hydroxydodecanoyl-[acyl-carrier protein] <=> trans-Dodec-2-enoyl-[acp] + H2O (R04965, EC 4.2.1.59). Catalysed by 3-hydroxyacyl-[acyl-carrier-protein] dehydratase: fabZ, EO087_10945.
Step 20: trans-Dodec-2-enoyl-[acp] => Dodecanoyl-[acyl-carrier protein]. Dodecanoyl-[acyl-carrier protein] + NAD+ <=> trans-Dodec-2-enoyl-[acp] + NADH + H+ (R04724, EC 1.3.1.9). Catalysed by enoyl-[acyl-carrier protein] reductase / trans-2-enoyl-CoA reductase (NAD+): EO087_02650.
Step 21: Dodecanoyl-[acyl-carrier protein] + Malonyl-[acyl-carrier protein] => 3-Oxotetradecanoyl-[acp]. Dodecanoyl-[acyl-carrier protein] + Malonyl-[acyl-carrier protein] <=> 3-Oxotetradecanoyl-[acp] + CO2 + Acyl-carrier protein (R04726, EC 2.3.1.179, 2.3.1.41). Catalysed by 3-oxoacyl-[acyl-carrier-protein] synthase I: EO087_15955; 3-oxoacyl-[acyl-carrier-protein] synthase II: fabF.
Step 22: 3-Oxotetradecanoyl-[acp] => (3R)-3-Hydroxytetradecanoyl-[acyl-carrier protein]. (3R)-3-Hydroxytetradecanoyl-[acyl-carrier protein] + NADP+ <=> 3-Oxotetradecanoyl-[acp] + NADPH + H+ (R04566, EC 1.1.1.100). Catalysed by 3-oxoacyl-[acyl-carrier protein] reductase: fabG, EO087_08390, EO087_14975, EO087_15655.
Step 23: (3R)-3-Hydroxytetradecanoyl-[acyl-carrier protein] => trans-Tetradec-2-enoyl-[acp]. (3R)-3-Hydroxytetradecanoyl-[acyl-carrier protein] <=> trans-Tetradec-2-enoyl-[acp] + H2O (R04568, EC 4.2.1.59). Catalysed by 3-hydroxyacyl-[acyl-carrier-protein] dehydratase: fabZ, EO087_10945.
Step 24: trans-Tetradec-2-enoyl-[acp] => Tetradecanoyl-[acp]. Tetradecanoyl-[acp] + NAD+ <=> trans-Tetradec-2-enoyl-[acp] + NADH + H+ (R04966, EC 1.3.1.9). Catalysed by enoyl-[acyl-carrier protein] reductase / trans-2-enoyl-CoA reductase (NAD+): EO087_02650.
Step 25: Tetradecanoyl-[acp] + Malonyl-[acyl-carrier protein] => 3-Oxohexadecanoyl-[acp]. Tetradecanoyl-[acp] + Malonyl-[acyl-carrier protein] <=> 3-Oxohexadecanoyl-[acp] + CO2 + Acyl-carrier protein (R04968, EC 2.3.1.179, 2.3.1.41). Catalysed by 3-oxoacyl-[acyl-carrier-protein] synthase I: EO087_15955; 3-oxoacyl-[acyl-carrier-protein] synthase II: fabF.
Step 26: 3-Oxohexadecanoyl-[acp] => (3R)-3-Hydroxypalmitoyl-[acyl-carrier protein]. (3R)-3-Hydroxypalmitoyl-[acyl-carrier protein] + NADP+ <=> 3-Oxohexadecanoyl-[acp] + NADPH + H+ (R04543, EC 1.1.1.100). Catalysed by 3-oxoacyl-[acyl-carrier protein] reductase: fabG, EO087_08390, EO087_14975, EO087_15655.
Step 27: (3R)-3-Hydroxypalmitoyl-[acyl-carrier protein] => trans-Hexadec-2-enoyl-[acp]. (3R)-3-Hydroxypalmitoyl-[acyl-carrier protein] <=> trans-Hexadec-2-enoyl-[acp] + H2O (R04544, EC 4.2.1.59). Catalysed by 3-hydroxyacyl-[acyl-carrier-protein] dehydratase: fabZ, EO087_10945.
Step 28: trans-Hexadec-2-enoyl-[acp] => Hexadecanoyl-[acp]. Hexadecanoyl-[acp] + NAD+ <=> trans-Hexadec-2-enoyl-[acp] + NADH + H+ (R04969, EC 1.3.1.9). Catalysed by enoyl-[acyl-carrier protein] reductase / trans-2-enoyl-CoA reductase (NAD+): EO087_02650.

beta-Oxidation (module M00087, complete in this genome)
Step 1: Palmitoyl-CoA => trans-Hexadec-2-enoyl-CoA. Palmitoyl-CoA + FAD <=> trans-Hexadec-2-enoyl-CoA + FADH2 (R01279, EC 1.3.99.-). Catalysed by acyl-CoA dehydrogenase: EO087_01180.
Step 2: trans-Hexadec-2-enoyl-CoA <=> (S)-3-Hydroxyhexadecanoyl-CoA. (S)-3-Hydroxyhexadecanoyl-CoA <=> trans-Hexadec-2-enoyl-CoA + H2O (R04738, EC 4.2.1.17). Catalysed by 3-hydroxyacyl-CoA dehydrogenase / enoyl-CoA hydratase / 3-hydroxybutyryl-CoA epimerase: EO087_14565.
Step 3: (S)-3-Hydroxyhexadecanoyl-CoA <=> 3-Oxopalmitoyl-CoA. (S)-3-Hydroxyhexadecanoyl-CoA + NAD+ <=> 3-Oxopalmitoyl-CoA + NADH + H+ (R04737, EC 1.1.1.35). Catalysed by 3-hydroxyacyl-CoA dehydrogenase / enoyl-CoA hydratase / 3-hydroxybutyryl-CoA epimerase: EO087_14565; 3-hydroxyacyl-CoA dehydrogenase: EO087_00905.
Step 4: 3-Oxopalmitoyl-CoA <=> Tetradecanoyl-CoA + Acetyl-CoA. Tetradecanoyl-CoA + Acetyl-CoA <=> CoA + 3-Oxopalmitoyl-CoA (R03991, EC 2.3.1.16). Catalysed by acetyl-CoA acyltransferase: EO087_00900.
Step 5: Tetradecanoyl-CoA => trans-Tetradec-2-enoyl-CoA. Tetradecanoyl-CoA + FAD <=> trans-Tetradec-2-enoyl-CoA + FADH2 (R03990, EC 1.3.99.-). Catalysed by acyl-CoA dehydrogenase: EO087_01180.
Step 6: trans-Tetradec-2-enoyl-CoA <=> (S)-3-Hydroxytetradecanoyl-CoA. (S)-3-Hydroxytetradecanoyl-CoA <=> trans-Tetradec-2-enoyl-CoA + H2O (R04740, EC 4.2.1.17). Catalysed by 3-hydroxyacyl-CoA dehydrogenase / enoyl-CoA hydratase / 3-hydroxybutyryl-CoA epimerase: EO087_14565.
Step 7: (S)-3-Hydroxytetradecanoyl-CoA <=> 3-Oxotetradecanoyl-CoA. (S)-3-Hydroxytetradecanoyl-CoA + NAD+ <=> 3-Oxotetradecanoyl-CoA + NADH (R04739, EC 1.1.1.35). Catalysed by 3-hydroxyacyl-CoA dehydrogenase / enoyl-CoA hydratase / 3-hydroxybutyryl-CoA epimerase: EO087_14565; 3-hydroxyacyl-CoA dehydrogenase: EO087_00905.
Step 8: 3-Oxotetradecanoyl-CoA <=> Lauroyl-CoA + Acetyl-CoA. Lauroyl-CoA + Acetyl-CoA <=> CoA + 3-Oxotetradecanoyl-CoA (R03858, EC 2.3.1.16). Catalysed by acetyl-CoA acyltransferase: EO087_00900.
Step 9: Lauroyl-CoA => 2-trans-Dodecenoyl-CoA. Lauroyl-CoA + FAD <=> 2-trans-Dodecenoyl-CoA + FADH2 (R03857, EC 1.3.99.-). Catalysed by acyl-CoA dehydrogenase: EO087_01180.
Step 10: 2-trans-Dodecenoyl-CoA <=> (S)-3-Hydroxydodecanoyl-CoA. (S)-3-Hydroxydodecanoyl-CoA <=> 2-trans-Dodecenoyl-CoA + H2O (R04170, EC 4.2.1.17). Catalysed by 3-hydroxyacyl-CoA dehydrogenase / enoyl-CoA hydratase / 3-hydroxybutyryl-CoA epimerase: EO087_14565.
Step 11: (S)-3-Hydroxydodecanoyl-CoA <=> 3-Oxododecanoyl-CoA. (S)-3-Hydroxydodecanoyl-CoA + NAD+ <=> 3-Oxododecanoyl-CoA + NADH + H+ (R04741, EC 1.1.1.35). Catalysed by 3-hydroxyacyl-CoA dehydrogenase / enoyl-CoA hydratase / 3-hydroxybutyryl-CoA epimerase: EO087_14565; 3-hydroxyacyl-CoA dehydrogenase: EO087_00905.
Step 12: 3-Oxododecanoyl-CoA <=> Decanoyl-CoA + Acetyl-CoA. Decanoyl-CoA + Acetyl-CoA <=> CoA + 3-Oxododecanoyl-CoA (R04742, EC 2.3.1.16). Catalysed by acetyl-CoA acyltransferase: EO087_00900.
Step 13: Decanoyl-CoA => trans-Dec-2-enoyl-CoA. Decanoyl-CoA + FAD <=> trans-Dec-2-enoyl-CoA + FADH2 (R04754, EC 1.3.99.-). Catalysed by acyl-CoA dehydrogenase: EO087_01180.
Step 14: trans-Dec-2-enoyl-CoA <=> (S)-Hydroxydecanoyl-CoA. (S)-Hydroxydecanoyl-CoA <=> trans-Dec-2-enoyl-CoA + H2O (R04744, EC 4.2.1.17). Catalysed by 3-hydroxyacyl-CoA dehydrogenase / enoyl-CoA hydratase / 3-hydroxybutyryl-CoA epimerase: EO087_14565.
Step 15: (S)-Hydroxydecanoyl-CoA <=> 3-Oxodecanoyl-CoA. (S)-Hydroxydecanoyl-CoA + NAD+ <=> 3-Oxodecanoyl-CoA + NADH + H+ (R04743, EC 1.1.1.35). Catalysed by 3-hydroxyacyl-CoA dehydrogenase: EO087_00905.
Step 16: 3-Oxodecanoyl-CoA <=> Octanoyl-CoA + Acetyl-CoA. Octanoyl-CoA + Acetyl-CoA <=> CoA + 3-Oxodecanoyl-CoA (R03778, EC 2.3.1.16). Catalysed by acetyl-CoA acyltransferase: EO087_00900.
Step 17: Octanoyl-CoA => trans-Oct-2-enoyl-CoA. Octanoyl-CoA + FAD <=> trans-Oct-2-enoyl-CoA + FADH2 (R03777, EC 1.3.99.-). Catalysed by acyl-CoA dehydrogenase: EO087_01180.
Step 18: trans-Oct-2-enoyl-CoA <=> (S)-3-Hydroxyoctanoyl-CoA. (S)-3-Hydroxyoctanoyl-CoA <=> trans-Oct-2-enoyl-CoA + H2O (R04746, EC 4.2.1.17). Catalysed by 3-hydroxyacyl-CoA dehydrogenase / enoyl-CoA hydratase / 3-hydroxybutyryl-CoA epimerase: EO087_14565.
Step 19: (S)-3-Hydroxyoctanoyl-CoA <=> 3-Oxooctanoyl-CoA. (S)-3-Hydroxyoctanoyl-CoA + NAD+ <=> 3-Oxooctanoyl-CoA + NADH + H+ (R04745, EC 1.1.1.35). Catalysed by 3-hydroxyacyl-CoA dehydrogenase / enoyl-CoA hydratase / 3-hydroxybutyryl-CoA epimerase: EO087_14565; 3-hydroxyacyl-CoA dehydrogenase: EO087_00905.
Step 20: 3-Oxooctanoyl-CoA <=> Hexanoyl-CoA + Acetyl-CoA. Hexanoyl-CoA + Acetyl-CoA <=> CoA + 3-Oxooctanoyl-CoA (R04747, EC 2.3.1.16). Catalysed by acetyl-CoA acyltransferase: EO087_00900.
Step 21: Hexanoyl-CoA => trans-Hex-2-enoyl-CoA. Hexanoyl-CoA + FAD <=> trans-Hex-2-enoyl-CoA + FADH2 (R04751, EC 1.3.99.-). Catalysed by acyl-CoA dehydrogenase: EO087_01180.
Step 22: trans-Hex-2-enoyl-CoA <=> (S)-Hydroxyhexanoyl-CoA. (S)-Hydroxyhexanoyl-CoA <=> trans-Hex-2-enoyl-CoA + H2O (R04749, EC 4.2.1.17). Catalysed by 3-hydroxyacyl-CoA dehydrogenase / enoyl-CoA hydratase / 3-hydroxybutyryl-CoA epimerase: EO087_14565.
Step 23: (S)-Hydroxyhexanoyl-CoA <=> 3-Oxohexanoyl-CoA. (S)-Hydroxyhexanoyl-CoA + NAD+ <=> 3-Oxohexanoyl-CoA + NADH + H+ (R04748, EC 1.1.1.35). Catalysed by 3-hydroxyacyl-CoA dehydrogenase / enoyl-CoA hydratase / 3-hydroxybutyryl-CoA epimerase: EO087_14565; 3-hydroxyacyl-CoA dehydrogenase: EO087_00905.
Step 24: 3-Oxohexanoyl-CoA <=> Butanoyl-CoA + Acetyl-CoA. Acetyl-CoA + Butanoyl-CoA <=> CoA + 3-Oxohexanoyl-CoA (R01177, EC 2.3.1.16, 2.3.1.9). Catalysed by acetyl-CoA C-acetyltransferase: EO087_12130, EO087_15920; acetyl-CoA acyltransferase: EO087_00900.
Step 25: Butanoyl-CoA <=> Crotonoyl-CoA. Butanoyl-CoA + FAD <=> FADH2 + Crotonoyl-CoA (R01175, EC 1.3.99.-). Catalysed by acyl-CoA dehydrogenase: EO087_01180.
Step 26: Crotonoyl-CoA <=> (S)-3-Hydroxybutanoyl-CoA. (S)-3-Hydroxybutanoyl-CoA <=> Crotonoyl-CoA + H2O (R03026, EC 4.2.1.17). Catalysed by 3-hydroxyacyl-CoA dehydrogenase / enoyl-CoA hydratase / 3-hydroxybutyryl-CoA epimerase: EO087_14565.
Step 27: (S)-3-Hydroxybutanoyl-CoA <=> Acetoacetyl-CoA. (S)-3-Hydroxybutanoyl-CoA + NAD+ <=> Acetoacetyl-CoA + NADH + H+ (R01975, EC 1.1.1.35). Catalysed by 3-hydroxyacyl-CoA dehydrogenase / enoyl-CoA hydratase / 3-hydroxybutyryl-CoA epimerase: EO087_14565; 3-hydroxyacyl-CoA dehydrogenase: EO087_00905.
Step 28: Acetoacetyl-CoA <=> Acetyl-CoA. 2 Acetyl-CoA <=> CoA + Acetoacetyl-CoA (R00238, EC 2.3.1.16, 2.3.1.9). Catalysed by acetyl-CoA C-acetyltransferase: EO087_12130, EO087_15920; acetyl-CoA acyltransferase: EO087_00900.

Fatty acid biosynthesis, initiation (module M00082, complete in this genome)
Step 1: Acetyl-CoA => Malonyl-CoA. ATP + Acetyl-CoA + HCO3- <=> ADP + Orthophosphate + Malonyl-CoA (R00742, EC 6.4.1.2). Catalysed by acetyl-CoA carboxylase, biotin carboxylase subunit: accC (EO087_09410); acetyl-CoA carboxylase carboxyl transferase subunit alpha: EO087_05655; acetyl-CoA carboxylase carboxyl transferase subunit beta: EO087_05230; acetyl-CoA carboxylase biotin carboxyl carrier protein: EO087_09400.
Step 2: Malonyl-CoA => Malonyl-[acyl-carrier protein]. Malonyl-CoA + Acyl-carrier protein <=> CoA + Malonyl-[acyl-carrier protein] (R01626, EC 2.3.1.39). Catalysed by [acyl-carrier-protein] S-malonyltransferase: fabD (EO087_07705).
Step 3: From the substrate of step 1: Acetyl-CoA => Acetyl-[acyl-carrier protein]. Reaction R01624. No gene is listed for this step.
Step 4: Acetyl-[acyl-carrier protein] + Malonyl-[acyl-carrier protein] => Acetoacetyl-[acp]. Reaction R04355 (EO087_15955, fabF), as in step 1 of module M00083.
Alternative to steps 3-4: Acetyl-CoA + Malonyl-[acyl-carrier protein] => Acetoacetyl-[acp]. Acetyl-CoA + Malonyl-[acyl-carrier protein] <=> Acetoacetyl-[acp] + CoA + CO2 (R10707, EC 2.3.1.180). Catalysed by 3-oxoacyl-[acyl-carrier-protein] synthase III: EO087_07720.

Further reactions
Hexadecanoic acid => Palmitoyl-CoA. ATP + Hexadecanoic acid + CoA <=> AMP + Palmitoyl-CoA + Diphosphate (R01280, EC 6.2.1.3). Catalysed by long-chain-fatty-acid---CoA ligase: EO087_06035.
Hexadecanoyl-[acp] => 3-Oxostearoyl-[acp]. Hexadecanoyl-[acp] + Malonyl-[acyl-carrier protein] <=> 3-Oxostearoyl-[acp] + Acyl-carrier protein + CO2 (R07762, EC 2.3.1.179, 2.3.1.41). Catalysed by 3-oxoacyl-[acyl-carrier-protein] synthase I: EO087_15955; 3-oxoacyl-[acyl-carrier-protein] synthase II: fabF.
3-Oxostearoyl-[acp] => (3R)-3-Hydroxyoctadecanoyl-[acyl-carrier protein]. 3-Oxostearoyl-[acp] + NADPH + H+ <=> (3R)-3-Hydroxyoctadecanoyl-[acyl-carrier protein] + NADP+ (R07763, EC 1.1.1.100). Catalysed by 3-oxoacyl-[acyl-carrier protein] reductase: fabG, EO087_08390, EO087_14975, EO087_15655.
(3R)-3-Hydroxyoctadecanoyl-[acyl-carrier protein] => (2E)-Octadecenoyl-[acp]. (3R)-3-Hydroxyoctadecanoyl-[acyl-carrier protein] <=> (2E)-Octadecenoyl-[acp] + H2O (R07764, EC 2.3.1.-, 4.2.1.-). Catalysed by 3-hydroxyacyl-[acyl-carrier-protein] dehydratase: fabZ, EO087_10945.
Links Stearoyl-CoA and Oleoyl-CoA. Stearoyl-CoA + 2 Ferrocytochrome b5 + Oxygen + 2 H+ <=> Oleoyl-CoA + 2 Ferricytochrome b5 + 2 H2O (R02222, EC 1.14.19.1). Catalysed by stearoyl-CoA desaturase (Delta-9 desaturase): EO087_13450.

Modules complete in this genome
beta-Oxidation, acyl-CoA synthesis (M00086)
Fatty acid biosynthesis, initiation (M00082)
Fatty acid biosynthesis, elongation (M00083)
beta-Oxidation (M00087)
